Organism: Mus musculus
Category: Metabolic
Propagated by homology from PW038160

Description
A triglyceride (TG, triacylglycerol, TAG, or triacylglyceride) is an ester derived from glycerol and three fatty acids. Triglycerides are the main constituents of body fat in humans and other animals, as well as vegetable fat. They are also present in the blood to enable the bidirectional transference of adipose fat and blood glucose from the liver, and are a major component of human skin oils (Wikipedia). De novo biosynthesis of triglycerides is also known as the phosphatidic acid pathway, and it is mainly associated with the liver and adipose tissue. All membrane-localized enzymes are coloured dark green in the image. First, dihydroxyacetone phosphate (or glycerone phosphate) from glycolysis is used by the cytosolic enzyme glycerol-3-phosphate dehydrogenase [NAD(+)] to synthesize sn-glycerol 3-phosphate. Second, the mitochondrial outer membrane enzyme glycerol-3-phosphate acyltransferase esterifies an acyl-group to the sn-1 position of sn-glycerol 3-phosphate to form 1-acyl-sn-glycerol 3-phosphate (lysophosphatidic acid or LPA). The next three steps are localized to the endoplasmic reticulum membrane. The enzyme 1-acyl-sn-glycerol-3-phosphate acyltransferase converts LPA into phosphatidic acid (1,2-diacyl-sn-glycerol 3-phosphate) by esterifying an acyl-group to the sn-2 position of the glycerol backbone. Next, magnesium-dependent phosphatidate phosphatase catalyzes the conversion of phosphatidic acid into diacylglycerol. Last, the enzyme diacylglycerol O-acyltransferase synthesizes triacylglycerol from diacylglycerol and a fatty acyl-CoA.

Steps
1. NADH + Dihydroxyacetone phosphate + Hydrogen Ion => NAD + Glycerol 3-phosphate; catalyst: Glycerol-3-phosphate dehydrogenase [NAD(+)], cytoplasmic (Gpd1)
2. Octanoyl-CoA + Glycerol 3-phosphate => Coenzyme A + LPA(8:0/0:0); catalyst: Glycerol-3-phosphate acyltransferase 1, mitochondrial (Gpam)
3. Transport: LPA(8:0/0:0) [Mitochondrial Outer Membrane] => LPA(8:0/0:0) [Endoplasmic Reticulum Membrane]
4. LPA(8:0/0:0) + Heptadecanoyl-CoA => Coenzyme A + PA(8:0/17:0); catalyst: 1-acyl-sn-glycerol-3-phosphate acyltransferase beta (Agpat2)
5. Water + PA(8:0/17:0) => Phosphate + DG(8:0/17:0/0:0); catalyst: Phosphatidate phosphatase LPIN1 (Lpin1)
6. Anteisopentacosanoyl-CoA + DG(8:0/17:0/0:0) => Coenzyme A + TG(8:0/17:0/a-25:0); catalyst: Diacylglycerol O-acyltransferase 1 (Dgat1)

Linked pathways
Glycolysis via Dihydroxyacetone phosphate

Proteins
Diacylglycerol O-acyltransferase 1 (Dgat1, Q9Z2A7); Glycerol-3-phosphate acyltransferase 1, mitochondrial (Gpam, Q61586); Phosphatidate phosphatase LPIN1 (Lpin1, Q91ZP3); 1-acyl-sn-glycerol-3-phosphate acyltransferase beta (Agpat2, Q8K3K7); Glycerol-3-phosphate dehydrogenase [NAD(+)], cytoplasmic (Gpd1, P13707)

Metabolites
Anteisopentacosanoyl-CoA; Coenzyme A; DG(8:0/17:0/0:0); Dihydroxyacetone phosphate; Glycerol 3-phosphate; Heptadecanoyl-CoA; Hydrogen Ion; LPA(8:0/0:0); NAD; NADH; Octanoyl-CoA; PA(8:0/17:0); Phosphate; TG(8:0/17:0/a-25:0); Water

References
PMID 8944226

Pathway: De Novo Triacylglycerol Biosynthesis TG(8:0/17:0/a-25:0) (SMP0102843, PW103883)